modelPP_Insulin (edkerk/pcSecYeastSpecies): Reactions with no subsystem (part 96 of 115)
Organism: Komagataella phaffii GS115
18082 reactions and 849 genes.

16101. r_PAS_chr4_0511_peptide_translation
   1758 H2O + 879 ATP + 879 GTP + 10 L-Tyrosyl-tRNA(Tyr) + 48 L-Alanyl-tRNA(Ala) + 17 L-Arginyl-tRNA(Arg) + 25 L-Asparaginyl-tRNA(Asn) + 6 L-Cysteinyl-tRNA(Cys) + 15 L-Glutaminyl-tRNA(Gln) + 50 Glycyl-tRNA(Gly) + 9 L-Histidyl-tRNA(His) + 27 L-Isoleucyl-tRNA(Ile) + 35 L-Leucyl-tRNA(Leu) + 19 L-Lysine-tRNA (Lys) + 9 L-Methionyl-tRNA (Met) + 21 L-Phenylalanyl-tRNA(Phe) + 19 L-Prolyl-tRNA(Pro) + 37 L-Seryl-tRNA(Ser) + 22 L-Threonyl-tRNA(Thr) + 4 L-Tryptophanyl-tRNA(Trp) + 23 L-Valyl-tRNA(Val) + 22 L-Aspartyl-tRNA(Asp) + 21 L-Glutamyl-tRNA(Glu) → 1758 H+ + 1758 Phosphate + 879 ADP + 879 GDP + 10 tRNA(Tyr) + 48 tRNA(Ala) + 17 tRNA(Arg) + 25 tRNA(Asn) + 6 tRNA(Cys) + 15 tRNA(Gln) + 50 tRNA(Gly) + 9 tRNA(His) + 27 tRNA(Ile) + 35 tRNA(Leu) + 19 tRNA(Lys) + 9 tRNA(Met) + 21 tRNA(Phe) + 19 tRNA(Pro) + 37 tRNA(Ser) + 22 tRNA(Thr) + 4 tRNA(Trp) + 23 tRNA(Val) + 22 tRNA(Asp) + 21 tRNA (Glu) + PAS_chr4_0511_peptide  (cytoplasm)

16102. r_PAS_chr4_0514_peptide_translation
   2082 H2O + 1041 ATP + 1041 GTP + 22 L-Tyrosyl-tRNA(Tyr) + 52 L-Alanyl-tRNA(Ala) + 15 L-Arginyl-tRNA(Arg) + 22 L-Asparaginyl-tRNA(Asn) + 13 L-Cysteinyl-tRNA(Cys) + 9 L-Glutaminyl-tRNA(Gln) + 50 Glycyl-tRNA(Gly) + 6 L-Histidyl-tRNA(His) + 35 L-Isoleucyl-tRNA(Ile) + 42 L-Leucyl-tRNA(Leu) + 17 L-Lysine-tRNA (Lys) + 20 L-Methionyl-tRNA (Met) + 45 L-Phenylalanyl-tRNA(Phe) + 14 L-Prolyl-tRNA(Pro) + 34 L-Seryl-tRNA(Ser) + 32 L-Threonyl-tRNA(Thr) + 15 L-Tryptophanyl-tRNA(Trp) + 41 L-Valyl-tRNA(Val) + 17 L-Aspartyl-tRNA(Asp) + 19 L-Glutamyl-tRNA(Glu) → 2082 H+ + 2082 Phosphate + 1041 ADP + 1041 GDP + 22 tRNA(Tyr) + 52 tRNA(Ala) + 15 tRNA(Arg) + 22 tRNA(Asn) + 13 tRNA(Cys) + 9 tRNA(Gln) + 50 tRNA(Gly) + 6 tRNA(His) + 35 tRNA(Ile) + 42 tRNA(Leu) + 17 tRNA(Lys) + 20 tRNA(Met) + 45 tRNA(Phe) + 14 tRNA(Pro) + 34 tRNA(Ser) + 32 tRNA(Thr) + 15 tRNA(Trp) + 41 tRNA(Val) + 17 tRNA(Asp) + 19 tRNA (Glu) + PAS_chr4_0514_peptide  (cytoplasm)

16103. r_PAS_chr4_0522_peptide_translation
   1622 H2O + 811 ATP + 811 GTP + 17 L-Tyrosyl-tRNA(Tyr) + 31 L-Alanyl-tRNA(Ala) + 11 L-Arginyl-tRNA(Arg) + 19 L-Asparaginyl-tRNA(Asn) + 3 L-Cysteinyl-tRNA(Cys) + 17 L-Glutaminyl-tRNA(Gln) + 23 Glycyl-tRNA(Gly) + 7 L-Histidyl-tRNA(His) + 19 L-Isoleucyl-tRNA(Ile) + 40 L-Leucyl-tRNA(Leu) + 42 L-Lysine-tRNA (Lys) + 9 L-Methionyl-tRNA (Met) + 15 L-Phenylalanyl-tRNA(Phe) + 27 L-Prolyl-tRNA(Pro) + 22 L-Seryl-tRNA(Ser) + 17 L-Threonyl-tRNA(Thr) + L-Tryptophanyl-tRNA(Trp) + 31 L-Valyl-tRNA(Val) + 20 L-Aspartyl-tRNA(Asp) + 34 L-Glutamyl-tRNA(Glu) → 1622 H+ + 1622 Phosphate + 811 ADP + 811 GDP + 17 tRNA(Tyr) + 31 tRNA(Ala) + 11 tRNA(Arg) + 19 tRNA(Asn) + 3 tRNA(Cys) + 17 tRNA(Gln) + 23 tRNA(Gly) + 7 tRNA(His) + 19 tRNA(Ile) + 40 tRNA(Leu) + 42 tRNA(Lys) + 9 tRNA(Met) + 15 tRNA(Phe) + 27 tRNA(Pro) + 22 tRNA(Ser) + 17 tRNA(Thr) + tRNA(Trp) + 31 tRNA(Val) + 20 tRNA(Asp) + 34 tRNA (Glu) + PAS_chr4_0522_peptide  (cytoplasm)

16104. r_PAS_chr4_0535_peptide_translation
   494 H2O + 247 ATP + 247 GTP + 6 L-Tyrosyl-tRNA(Tyr) + 5 L-Alanyl-tRNA(Ala) + 10 L-Arginyl-tRNA(Arg) + 8 L-Asparaginyl-tRNA(Asn) + L-Cysteinyl-tRNA(Cys) + 12 L-Glutaminyl-tRNA(Gln) + 3 Glycyl-tRNA(Gly) + 3 L-Histidyl-tRNA(His) + 4 L-Isoleucyl-tRNA(Ile) + 10 L-Leucyl-tRNA(Leu) + 10 L-Lysine-tRNA (Lys) + 6 L-Methionyl-tRNA (Met) + 9 L-Phenylalanyl-tRNA(Phe) + 3 L-Prolyl-tRNA(Pro) + 5 L-Seryl-tRNA(Ser) + 7 L-Threonyl-tRNA(Thr) + L-Tryptophanyl-tRNA(Trp) + 9 L-Valyl-tRNA(Val) + 5 L-Aspartyl-tRNA(Asp) + 6 L-Glutamyl-tRNA(Glu) → 494 H+ + 494 Phosphate + 247 ADP + 247 GDP + 6 tRNA(Tyr) + 5 tRNA(Ala) + 10 tRNA(Arg) + 8 tRNA(Asn) + tRNA(Cys) + 12 tRNA(Gln) + 3 tRNA(Gly) + 3 tRNA(His) + 4 tRNA(Ile) + 10 tRNA(Leu) + 10 tRNA(Lys) + 6 tRNA(Met) + 9 tRNA(Phe) + 3 tRNA(Pro) + 5 tRNA(Ser) + 7 tRNA(Thr) + tRNA(Trp) + 9 tRNA(Val) + 5 tRNA(Asp) + 6 tRNA (Glu) + PAS_chr4_0535_peptide  (cytoplasm)

16105. r_PAS_chr4_0544_peptide_translation
   2114 H2O + 1057 ATP + 1057 GTP + 24 L-Tyrosyl-tRNA(Tyr) + 25 L-Alanyl-tRNA(Ala) + 19 L-Arginyl-tRNA(Arg) + 27 L-Asparaginyl-tRNA(Asn) + 4 L-Cysteinyl-tRNA(Cys) + 15 L-Glutaminyl-tRNA(Gln) + 30 Glycyl-tRNA(Gly) + 11 L-Histidyl-tRNA(His) + 47 L-Isoleucyl-tRNA(Ile) + 75 L-Leucyl-tRNA(Leu) + 26 L-Lysine-tRNA (Lys) + 9 L-Methionyl-tRNA (Met) + 43 L-Phenylalanyl-tRNA(Phe) + 19 L-Prolyl-tRNA(Pro) + 44 L-Seryl-tRNA(Ser) + 21 L-Threonyl-tRNA(Thr) + 10 L-Tryptophanyl-tRNA(Trp) + 39 L-Valyl-tRNA(Val) + 24 L-Aspartyl-tRNA(Asp) + 16 L-Glutamyl-tRNA(Glu) → 2114 H+ + 2114 Phosphate + 1057 ADP + 1057 GDP + 24 tRNA(Tyr) + 25 tRNA(Ala) + 19 tRNA(Arg) + 27 tRNA(Asn) + 4 tRNA(Cys) + 15 tRNA(Gln) + 30 tRNA(Gly) + 11 tRNA(His) + 47 tRNA(Ile) + 75 tRNA(Leu) + 26 tRNA(Lys) + 9 tRNA(Met) + 43 tRNA(Phe) + 19 tRNA(Pro) + 44 tRNA(Ser) + 21 tRNA(Thr) + 10 tRNA(Trp) + 39 tRNA(Val) + 24 tRNA(Asp) + 16 tRNA (Glu) + PAS_chr4_0544_peptide  (cytoplasm)

16106. r_PAS_chr4_0550_peptide_translation
   1318 H2O + 659 ATP + 659 GTP + 9 L-Tyrosyl-tRNA(Tyr) + 23 L-Alanyl-tRNA(Ala) + 16 L-Arginyl-tRNA(Arg) + 18 L-Asparaginyl-tRNA(Asn) + 3 L-Cysteinyl-tRNA(Cys) + 4 L-Glutaminyl-tRNA(Gln) + 23 Glycyl-tRNA(Gly) + 5 L-Histidyl-tRNA(His) + 28 L-Isoleucyl-tRNA(Ile) + 34 L-Leucyl-tRNA(Leu) + 23 L-Lysine-tRNA (Lys) + 3 L-Methionyl-tRNA (Met) + 12 L-Phenylalanyl-tRNA(Phe) + 18 L-Prolyl-tRNA(Pro) + 25 L-Seryl-tRNA(Ser) + 15 L-Threonyl-tRNA(Thr) + 2 L-Tryptophanyl-tRNA(Trp) + 23 L-Valyl-tRNA(Val) + 18 L-Aspartyl-tRNA(Asp) + 27 L-Glutamyl-tRNA(Glu) → 1318 H+ + 1318 Phosphate + 659 ADP + 659 GDP + 9 tRNA(Tyr) + 23 tRNA(Ala) + 16 tRNA(Arg) + 18 tRNA(Asn) + 3 tRNA(Cys) + 4 tRNA(Gln) + 23 tRNA(Gly) + 5 tRNA(His) + 28 tRNA(Ile) + 34 tRNA(Leu) + 23 tRNA(Lys) + 3 tRNA(Met) + 12 tRNA(Phe) + 18 tRNA(Pro) + 25 tRNA(Ser) + 15 tRNA(Thr) + 2 tRNA(Trp) + 23 tRNA(Val) + 18 tRNA(Asp) + 27 tRNA (Glu) + PAS_chr4_0550_peptide  (cytoplasm)

16107. r_PAS_chr4_0576_peptide_translation
   1438 H2O + 719 ATP + 719 GTP + 12 L-Tyrosyl-tRNA(Tyr) + 25 L-Alanyl-tRNA(Ala) + 11 L-Arginyl-tRNA(Arg) + 11 L-Asparaginyl-tRNA(Asn) + 12 L-Cysteinyl-tRNA(Cys) + 5 L-Glutaminyl-tRNA(Gln) + 40 Glycyl-tRNA(Gly) + 13 L-Histidyl-tRNA(His) + 22 L-Isoleucyl-tRNA(Ile) + 23 L-Leucyl-tRNA(Leu) + 28 L-Lysine-tRNA (Lys) + 7 L-Methionyl-tRNA (Met) + 16 L-Phenylalanyl-tRNA(Phe) + 17 L-Prolyl-tRNA(Pro) + 17 L-Seryl-tRNA(Ser) + 22 L-Threonyl-tRNA(Thr) + 9 L-Tryptophanyl-tRNA(Trp) + 24 L-Valyl-tRNA(Val) + 24 L-Aspartyl-tRNA(Asp) + 21 L-Glutamyl-tRNA(Glu) → 1438 H+ + 1438 Phosphate + 719 ADP + 719 GDP + 12 tRNA(Tyr) + 25 tRNA(Ala) + 11 tRNA(Arg) + 11 tRNA(Asn) + 12 tRNA(Cys) + 5 tRNA(Gln) + 40 tRNA(Gly) + 13 tRNA(His) + 22 tRNA(Ile) + 23 tRNA(Leu) + 28 tRNA(Lys) + 7 tRNA(Met) + 16 tRNA(Phe) + 17 tRNA(Pro) + 17 tRNA(Ser) + 22 tRNA(Thr) + 9 tRNA(Trp) + 24 tRNA(Val) + 24 tRNA(Asp) + 21 tRNA (Glu) + PAS_chr4_0576_peptide  (cytoplasm)

16108. r_PAS_chr4_0578_peptide_translation
   1210 H2O + 605 ATP + 605 GTP + 3 L-Tyrosyl-tRNA(Tyr) + 14 L-Alanyl-tRNA(Ala) + 12 L-Arginyl-tRNA(Arg) + 19 L-Asparaginyl-tRNA(Asn) + 8 L-Cysteinyl-tRNA(Cys) + 11 L-Glutaminyl-tRNA(Gln) + 21 Glycyl-tRNA(Gly) + 8 L-Histidyl-tRNA(His) + 20 L-Isoleucyl-tRNA(Ile) + 26 L-Leucyl-tRNA(Leu) + 16 L-Lysine-tRNA (Lys) + 6 L-Methionyl-tRNA (Met) + 8 L-Phenylalanyl-tRNA(Phe) + 19 L-Prolyl-tRNA(Pro) + 25 L-Seryl-tRNA(Ser) + 15 L-Threonyl-tRNA(Thr) + 3 L-Tryptophanyl-tRNA(Trp) + 27 L-Valyl-tRNA(Val) + 19 L-Aspartyl-tRNA(Asp) + 22 L-Glutamyl-tRNA(Glu) → 1210 H+ + 1210 Phosphate + 605 ADP + 605 GDP + 3 tRNA(Tyr) + 14 tRNA(Ala) + 12 tRNA(Arg) + 19 tRNA(Asn) + 8 tRNA(Cys) + 11 tRNA(Gln) + 21 tRNA(Gly) + 8 tRNA(His) + 20 tRNA(Ile) + 26 tRNA(Leu) + 16 tRNA(Lys) + 6 tRNA(Met) + 8 tRNA(Phe) + 19 tRNA(Pro) + 25 tRNA(Ser) + 15 tRNA(Thr) + 3 tRNA(Trp) + 27 tRNA(Val) + 19 tRNA(Asp) + 22 tRNA (Glu) + PAS_chr4_0578_peptide  (cytoplasm)

16109. r_PAS_chr4_0579_peptide_translation
   2286 H2O + 1143 ATP + 1143 GTP + 29 L-Tyrosyl-tRNA(Tyr) + 29 L-Alanyl-tRNA(Ala) + 33 L-Arginyl-tRNA(Arg) + 36 L-Asparaginyl-tRNA(Asn) + 4 L-Cysteinyl-tRNA(Cys) + 26 L-Glutaminyl-tRNA(Gln) + 39 Glycyl-tRNA(Gly) + 11 L-Histidyl-tRNA(His) + 45 L-Isoleucyl-tRNA(Ile) + 65 L-Leucyl-tRNA(Leu) + 20 L-Lysine-tRNA (Lys) + 9 L-Methionyl-tRNA (Met) + 26 L-Phenylalanyl-tRNA(Phe) + 23 L-Prolyl-tRNA(Pro) + 46 L-Seryl-tRNA(Ser) + 19 L-Threonyl-tRNA(Thr) + 10 L-Tryptophanyl-tRNA(Trp) + 29 L-Valyl-tRNA(Val) + 46 L-Aspartyl-tRNA(Asp) + 26 L-Glutamyl-tRNA(Glu) → 2286 H+ + 2286 Phosphate + 1143 ADP + 1143 GDP + 29 tRNA(Tyr) + 29 tRNA(Ala) + 33 tRNA(Arg) + 36 tRNA(Asn) + 4 tRNA(Cys) + 26 tRNA(Gln) + 39 tRNA(Gly) + 11 tRNA(His) + 45 tRNA(Ile) + 65 tRNA(Leu) + 20 tRNA(Lys) + 9 tRNA(Met) + 26 tRNA(Phe) + 23 tRNA(Pro) + 46 tRNA(Ser) + 19 tRNA(Thr) + 10 tRNA(Trp) + 29 tRNA(Val) + 46 tRNA(Asp) + 26 tRNA (Glu) + PAS_chr4_0579_peptide  (cytoplasm)

16110. r_PAS_chr4_0580_peptide_translation
   1466 H2O + 733 ATP + 733 GTP + 7 L-Tyrosyl-tRNA(Tyr) + 29 L-Alanyl-tRNA(Ala) + 14 L-Arginyl-tRNA(Arg) + 15 L-Asparaginyl-tRNA(Asn) + L-Cysteinyl-tRNA(Cys) + 8 L-Glutaminyl-tRNA(Gln) + 30 Glycyl-tRNA(Gly) + 9 L-Histidyl-tRNA(His) + 28 L-Isoleucyl-tRNA(Ile) + 33 L-Leucyl-tRNA(Leu) + 29 L-Lysine-tRNA (Lys) + 9 L-Methionyl-tRNA (Met) + 13 L-Phenylalanyl-tRNA(Phe) + 15 L-Prolyl-tRNA(Pro) + 25 L-Seryl-tRNA(Ser) + 24 L-Threonyl-tRNA(Thr) + 2 L-Tryptophanyl-tRNA(Trp) + 32 L-Valyl-tRNA(Val) + 24 L-Aspartyl-tRNA(Asp) + 19 L-Glutamyl-tRNA(Glu) → 1466 H+ + 1466 Phosphate + 733 ADP + 733 GDP + 7 tRNA(Tyr) + 29 tRNA(Ala) + 14 tRNA(Arg) + 15 tRNA(Asn) + tRNA(Cys) + 8 tRNA(Gln) + 30 tRNA(Gly) + 9 tRNA(His) + 28 tRNA(Ile) + 33 tRNA(Leu) + 29 tRNA(Lys) + 9 tRNA(Met) + 13 tRNA(Phe) + 15 tRNA(Pro) + 25 tRNA(Ser) + 24 tRNA(Thr) + 2 tRNA(Trp) + 32 tRNA(Val) + 24 tRNA(Asp) + 19 tRNA (Glu) + PAS_chr4_0580_peptide  (cytoplasm)

16111. r_PAS_chr4_0587_peptide_translation
   1994 H2O + 997 ATP + 997 GTP + 19 L-Tyrosyl-tRNA(Tyr) + 51 L-Alanyl-tRNA(Ala) + 25 L-Arginyl-tRNA(Arg) + 17 L-Asparaginyl-tRNA(Asn) + 2 L-Cysteinyl-tRNA(Cys) + 21 L-Glutaminyl-tRNA(Gln) + 35 Glycyl-tRNA(Gly) + 10 L-Histidyl-tRNA(His) + 28 L-Isoleucyl-tRNA(Ile) + 44 L-Leucyl-tRNA(Leu) + 36 L-Lysine-tRNA (Lys) + 11 L-Methionyl-tRNA (Met) + 19 L-Phenylalanyl-tRNA(Phe) + 24 L-Prolyl-tRNA(Pro) + 39 L-Seryl-tRNA(Ser) + 26 L-Threonyl-tRNA(Thr) + 3 L-Tryptophanyl-tRNA(Trp) + 33 L-Valyl-tRNA(Val) + 23 L-Aspartyl-tRNA(Asp) + 32 L-Glutamyl-tRNA(Glu) → 1994 H+ + 1994 Phosphate + 997 ADP + 997 GDP + 19 tRNA(Tyr) + 51 tRNA(Ala) + 25 tRNA(Arg) + 17 tRNA(Asn) + 2 tRNA(Cys) + 21 tRNA(Gln) + 35 tRNA(Gly) + 10 tRNA(His) + 28 tRNA(Ile) + 44 tRNA(Leu) + 36 tRNA(Lys) + 11 tRNA(Met) + 19 tRNA(Phe) + 24 tRNA(Pro) + 39 tRNA(Ser) + 26 tRNA(Thr) + 3 tRNA(Trp) + 33 tRNA(Val) + 23 tRNA(Asp) + 32 tRNA (Glu) + PAS_chr4_0587_peptide  (cytoplasm)

16112. r_PAS_chr4_0592_peptide_translation
   1322 H2O + 661 ATP + 661 GTP + 13 L-Tyrosyl-tRNA(Tyr) + 38 L-Alanyl-tRNA(Ala) + 13 L-Arginyl-tRNA(Arg) + 16 L-Asparaginyl-tRNA(Asn) + 3 L-Cysteinyl-tRNA(Cys) + 10 L-Glutaminyl-tRNA(Gln) + 20 Glycyl-tRNA(Gly) + 8 L-Histidyl-tRNA(His) + 22 L-Isoleucyl-tRNA(Ile) + 26 L-Leucyl-tRNA(Leu) + 13 L-Lysine-tRNA (Lys) + 12 L-Methionyl-tRNA (Met) + 14 L-Phenylalanyl-tRNA(Phe) + 19 L-Prolyl-tRNA(Pro) + 31 L-Seryl-tRNA(Ser) + 25 L-Threonyl-tRNA(Thr) + 3 L-Tryptophanyl-tRNA(Trp) + 22 L-Valyl-tRNA(Val) + 10 L-Aspartyl-tRNA(Asp) + 12 L-Glutamyl-tRNA(Glu) → 1322 H+ + 1322 Phosphate + 661 ADP + 661 GDP + 13 tRNA(Tyr) + 38 tRNA(Ala) + 13 tRNA(Arg) + 16 tRNA(Asn) + 3 tRNA(Cys) + 10 tRNA(Gln) + 20 tRNA(Gly) + 8 tRNA(His) + 22 tRNA(Ile) + 26 tRNA(Leu) + 13 tRNA(Lys) + 12 tRNA(Met) + 14 tRNA(Phe) + 19 tRNA(Pro) + 31 tRNA(Ser) + 25 tRNA(Thr) + 3 tRNA(Trp) + 22 tRNA(Val) + 10 tRNA(Asp) + 12 tRNA (Glu) + PAS_chr4_0592_peptide  (cytoplasm)

16113. r_PAS_chr4_0593_peptide_translation
   1390 H2O + 695 ATP + 695 GTP + 9 L-Tyrosyl-tRNA(Tyr) + 28 L-Alanyl-tRNA(Ala) + 18 L-Arginyl-tRNA(Arg) + 15 L-Asparaginyl-tRNA(Asn) + 6 L-Glutaminyl-tRNA(Gln) + 27 Glycyl-tRNA(Gly) + 11 L-Histidyl-tRNA(His) + 24 L-Isoleucyl-tRNA(Ile) + 35 L-Leucyl-tRNA(Leu) + 25 L-Lysine-tRNA (Lys) + 6 L-Methionyl-tRNA (Met) + 10 L-Phenylalanyl-tRNA(Phe) + 16 L-Prolyl-tRNA(Pro) + 16 L-Seryl-tRNA(Ser) + 20 L-Threonyl-tRNA(Thr) + 3 L-Tryptophanyl-tRNA(Trp) + 29 L-Valyl-tRNA(Val) + 25 L-Aspartyl-tRNA(Asp) + 24 L-Glutamyl-tRNA(Glu) → 1390 H+ + 1390 Phosphate + 695 ADP + 695 GDP + 9 tRNA(Tyr) + 28 tRNA(Ala) + 18 tRNA(Arg) + 15 tRNA(Asn) + 6 tRNA(Gln) + 27 tRNA(Gly) + 11 tRNA(His) + 24 tRNA(Ile) + 35 tRNA(Leu) + 25 tRNA(Lys) + 6 tRNA(Met) + 10 tRNA(Phe) + 16 tRNA(Pro) + 16 tRNA(Ser) + 20 tRNA(Thr) + 3 tRNA(Trp) + 29 tRNA(Val) + 25 tRNA(Asp) + 24 tRNA (Glu) + PAS_chr4_0593_peptide  (cytoplasm)

16114. r_PAS_chr4_0598_peptide_translation
   2290 H2O + 1145 ATP + 1145 GTP + 24 L-Tyrosyl-tRNA(Tyr) + 33 L-Alanyl-tRNA(Ala) + 24 L-Arginyl-tRNA(Arg) + 19 L-Asparaginyl-tRNA(Asn) + 9 L-Cysteinyl-tRNA(Cys) + 14 L-Glutaminyl-tRNA(Gln) + 45 Glycyl-tRNA(Gly) + 18 L-Histidyl-tRNA(His) + 48 L-Isoleucyl-tRNA(Ile) + 55 L-Leucyl-tRNA(Leu) + 38 L-Lysine-tRNA (Lys) + 15 L-Methionyl-tRNA (Met) + 23 L-Phenylalanyl-tRNA(Phe) + 22 L-Prolyl-tRNA(Pro) + 45 L-Seryl-tRNA(Ser) + 25 L-Threonyl-tRNA(Thr) + 6 L-Tryptophanyl-tRNA(Trp) + 39 L-Valyl-tRNA(Val) + 34 L-Aspartyl-tRNA(Asp) + 36 L-Glutamyl-tRNA(Glu) → 2290 H+ + 2290 Phosphate + 1145 ADP + 1145 GDP + 24 tRNA(Tyr) + 33 tRNA(Ala) + 24 tRNA(Arg) + 19 tRNA(Asn) + 9 tRNA(Cys) + 14 tRNA(Gln) + 45 tRNA(Gly) + 18 tRNA(His) + 48 tRNA(Ile) + 55 tRNA(Leu) + 38 tRNA(Lys) + 15 tRNA(Met) + 23 tRNA(Phe) + 22 tRNA(Pro) + 45 tRNA(Ser) + 25 tRNA(Thr) + 6 tRNA(Trp) + 39 tRNA(Val) + 34 tRNA(Asp) + 36 tRNA (Glu) + PAS_chr4_0598_peptide  (cytoplasm)

16115. r_PAS_chr4_0610_peptide_translation
   1314 H2O + 657 ATP + 657 GTP + 18 L-Tyrosyl-tRNA(Tyr) + 25 L-Alanyl-tRNA(Ala) + 5 L-Arginyl-tRNA(Arg) + 19 L-Asparaginyl-tRNA(Asn) + 2 L-Cysteinyl-tRNA(Cys) + 13 L-Glutaminyl-tRNA(Gln) + 18 Glycyl-tRNA(Gly) + 9 L-Histidyl-tRNA(His) + 32 L-Isoleucyl-tRNA(Ile) + 43 L-Leucyl-tRNA(Leu) + 22 L-Lysine-tRNA (Lys) + 7 L-Methionyl-tRNA (Met) + 19 L-Phenylalanyl-tRNA(Phe) + 9 L-Prolyl-tRNA(Pro) + 20 L-Seryl-tRNA(Ser) + 18 L-Threonyl-tRNA(Thr) + 4 L-Tryptophanyl-tRNA(Trp) + 19 L-Valyl-tRNA(Val) + 9 L-Aspartyl-tRNA(Asp) + 17 L-Glutamyl-tRNA(Glu) → 1314 H+ + 1314 Phosphate + 657 ADP + 657 GDP + 18 tRNA(Tyr) + 25 tRNA(Ala) + 5 tRNA(Arg) + 19 tRNA(Asn) + 2 tRNA(Cys) + 13 tRNA(Gln) + 18 tRNA(Gly) + 9 tRNA(His) + 32 tRNA(Ile) + 43 tRNA(Leu) + 22 tRNA(Lys) + 7 tRNA(Met) + 19 tRNA(Phe) + 9 tRNA(Pro) + 20 tRNA(Ser) + 18 tRNA(Thr) + 4 tRNA(Trp) + 19 tRNA(Val) + 9 tRNA(Asp) + 17 tRNA (Glu) + PAS_chr4_0610_peptide  (cytoplasm)

16116. r_PAS_chr4_0613_peptide_translation
   1718 H2O + 859 ATP + 859 GTP + 16 L-Tyrosyl-tRNA(Tyr) + 16 L-Alanyl-tRNA(Ala) + 17 L-Arginyl-tRNA(Arg) + 15 L-Asparaginyl-tRNA(Asn) + 8 L-Cysteinyl-tRNA(Cys) + 8 L-Glutaminyl-tRNA(Gln) + 43 Glycyl-tRNA(Gly) + 11 L-Histidyl-tRNA(His) + 29 L-Isoleucyl-tRNA(Ile) + 38 L-Leucyl-tRNA(Leu) + 38 L-Lysine-tRNA (Lys) + 6 L-Methionyl-tRNA (Met) + 17 L-Phenylalanyl-tRNA(Phe) + 16 L-Prolyl-tRNA(Pro) + 21 L-Seryl-tRNA(Ser) + 30 L-Threonyl-tRNA(Thr) + 5 L-Tryptophanyl-tRNA(Trp) + 35 L-Valyl-tRNA(Val) + 25 L-Aspartyl-tRNA(Asp) + 35 L-Glutamyl-tRNA(Glu) → 1718 H+ + 1718 Phosphate + 859 ADP + 859 GDP + 16 tRNA(Tyr) + 16 tRNA(Ala) + 17 tRNA(Arg) + 15 tRNA(Asn) + 8 tRNA(Cys) + 8 tRNA(Gln) + 43 tRNA(Gly) + 11 tRNA(His) + 29 tRNA(Ile) + 38 tRNA(Leu) + 38 tRNA(Lys) + 6 tRNA(Met) + 17 tRNA(Phe) + 16 tRNA(Pro) + 21 tRNA(Ser) + 30 tRNA(Thr) + 5 tRNA(Trp) + 35 tRNA(Val) + 25 tRNA(Asp) + 35 tRNA (Glu) + PAS_chr4_0613_peptide  (cytoplasm)

16117. r_PAS_chr4_0621_peptide_translation
   3150 H2O + 1575 ATP + 1575 GTP + 47 L-Tyrosyl-tRNA(Tyr) + 45 L-Alanyl-tRNA(Ala) + 33 L-Arginyl-tRNA(Arg) + 59 L-Asparaginyl-tRNA(Asn) + 6 L-Cysteinyl-tRNA(Cys) + 15 L-Glutaminyl-tRNA(Gln) + 46 Glycyl-tRNA(Gly) + 15 L-Histidyl-tRNA(His) + 32 L-Isoleucyl-tRNA(Ile) + 64 L-Leucyl-tRNA(Leu) + 32 L-Lysine-tRNA (Lys) + 11 L-Methionyl-tRNA (Met) + 42 L-Phenylalanyl-tRNA(Phe) + 36 L-Prolyl-tRNA(Pro) + 58 L-Seryl-tRNA(Ser) + 58 L-Threonyl-tRNA(Thr) + 15 L-Tryptophanyl-tRNA(Trp) + 51 L-Valyl-tRNA(Val) + 58 L-Aspartyl-tRNA(Asp) + 64 L-Glutamyl-tRNA(Glu) → 3150 H+ + 3150 Phosphate + 1575 ADP + 1575 GDP + 47 tRNA(Tyr) + 45 tRNA(Ala) + 33 tRNA(Arg) + 59 tRNA(Asn) + 6 tRNA(Cys) + 15 tRNA(Gln) + 46 tRNA(Gly) + 15 tRNA(His) + 32 tRNA(Ile) + 64 tRNA(Leu) + 32 tRNA(Lys) + 11 tRNA(Met) + 42 tRNA(Phe) + 36 tRNA(Pro) + 58 tRNA(Ser) + 58 tRNA(Thr) + 15 tRNA(Trp) + 51 tRNA(Val) + 58 tRNA(Asp) + 64 tRNA (Glu) + PAS_chr4_0621_peptide  (cytoplasm)

16118. r_PAS_chr4_0624_peptide_translation
   1922 H2O + 961 ATP + 961 GTP + 11 L-Tyrosyl-tRNA(Tyr) + 43 L-Alanyl-tRNA(Ala) + 22 L-Arginyl-tRNA(Arg) + 18 L-Asparaginyl-tRNA(Asn) + 2 L-Cysteinyl-tRNA(Cys) + 18 L-Glutaminyl-tRNA(Gln) + 38 Glycyl-tRNA(Gly) + 14 L-Histidyl-tRNA(His) + 27 L-Isoleucyl-tRNA(Ile) + 52 L-Leucyl-tRNA(Leu) + 28 L-Lysine-tRNA (Lys) + 12 L-Methionyl-tRNA (Met) + 19 L-Phenylalanyl-tRNA(Phe) + 18 L-Prolyl-tRNA(Pro) + 31 L-Seryl-tRNA(Ser) + 31 L-Threonyl-tRNA(Thr) + 3 L-Tryptophanyl-tRNA(Trp) + 36 L-Valyl-tRNA(Val) + 30 L-Aspartyl-tRNA(Asp) + 27 L-Glutamyl-tRNA(Glu) → 1922 H+ + 1922 Phosphate + 961 ADP + 961 GDP + 11 tRNA(Tyr) + 43 tRNA(Ala) + 22 tRNA(Arg) + 18 tRNA(Asn) + 2 tRNA(Cys) + 18 tRNA(Gln) + 38 tRNA(Gly) + 14 tRNA(His) + 27 tRNA(Ile) + 52 tRNA(Leu) + 28 tRNA(Lys) + 12 tRNA(Met) + 19 tRNA(Phe) + 18 tRNA(Pro) + 31 tRNA(Ser) + 31 tRNA(Thr) + 3 tRNA(Trp) + 36 tRNA(Val) + 30 tRNA(Asp) + 27 tRNA (Glu) + PAS_chr4_0624_peptide  (cytoplasm)

16119. r_PAS_chr4_0645_peptide_translation
   1730 H2O + 865 ATP + 865 GTP + 14 L-Tyrosyl-tRNA(Tyr) + 33 L-Alanyl-tRNA(Ala) + 15 L-Arginyl-tRNA(Arg) + 16 L-Asparaginyl-tRNA(Asn) + 7 L-Cysteinyl-tRNA(Cys) + 15 L-Glutaminyl-tRNA(Gln) + 36 Glycyl-tRNA(Gly) + 9 L-Histidyl-tRNA(His) + 31 L-Isoleucyl-tRNA(Ile) + 41 L-Leucyl-tRNA(Leu) + 39 L-Lysine-tRNA (Lys) + 8 L-Methionyl-tRNA (Met) + 16 L-Phenylalanyl-tRNA(Phe) + 17 L-Prolyl-tRNA(Pro) + 25 L-Seryl-tRNA(Ser) + 25 L-Threonyl-tRNA(Thr) + 3 L-Tryptophanyl-tRNA(Trp) + 30 L-Valyl-tRNA(Val) + 17 L-Aspartyl-tRNA(Asp) + 35 L-Glutamyl-tRNA(Glu) → 1730 H+ + 1730 Phosphate + 865 ADP + 865 GDP + 14 tRNA(Tyr) + 33 tRNA(Ala) + 15 tRNA(Arg) + 16 tRNA(Asn) + 7 tRNA(Cys) + 15 tRNA(Gln) + 36 tRNA(Gly) + 9 tRNA(His) + 31 tRNA(Ile) + 41 tRNA(Leu) + 39 tRNA(Lys) + 8 tRNA(Met) + 16 tRNA(Phe) + 17 tRNA(Pro) + 25 tRNA(Ser) + 25 tRNA(Thr) + 3 tRNA(Trp) + 30 tRNA(Val) + 17 tRNA(Asp) + 35 tRNA (Glu) + PAS_chr4_0645_peptide  (cytoplasm)

16120. r_PAS_chr4_0648_peptide_translation
   1194 H2O + 597 ATP + 597 GTP + 10 L-Tyrosyl-tRNA(Tyr) + 13 L-Alanyl-tRNA(Ala) + 11 L-Arginyl-tRNA(Arg) + 9 L-Asparaginyl-tRNA(Asn) + 4 L-Cysteinyl-tRNA(Cys) + 10 L-Glutaminyl-tRNA(Gln) + 16 Glycyl-tRNA(Gly) + 7 L-Histidyl-tRNA(His) + 26 L-Isoleucyl-tRNA(Ile) + 26 L-Leucyl-tRNA(Leu) + 19 L-Lysine-tRNA (Lys) + 8 L-Methionyl-tRNA (Met) + 15 L-Phenylalanyl-tRNA(Phe) + 15 L-Prolyl-tRNA(Pro) + 28 L-Seryl-tRNA(Ser) + 14 L-Threonyl-tRNA(Thr) + 3 L-Tryptophanyl-tRNA(Trp) + 22 L-Valyl-tRNA(Val) + 16 L-Aspartyl-tRNA(Asp) + 26 L-Glutamyl-tRNA(Glu) → 1194 H+ + 1194 Phosphate + 597 ADP + 597 GDP + 10 tRNA(Tyr) + 13 tRNA(Ala) + 11 tRNA(Arg) + 9 tRNA(Asn) + 4 tRNA(Cys) + 10 tRNA(Gln) + 16 tRNA(Gly) + 7 tRNA(His) + 26 tRNA(Ile) + 26 tRNA(Leu) + 19 tRNA(Lys) + 8 tRNA(Met) + 15 tRNA(Phe) + 15 tRNA(Pro) + 28 tRNA(Ser) + 14 tRNA(Thr) + 3 tRNA(Trp) + 22 tRNA(Val) + 16 tRNA(Asp) + 26 tRNA (Glu) + PAS_chr4_0648_peptide  (cytoplasm)

16121. r_PAS_chr4_0652_peptide_translation
   1034 H2O + 517 ATP + 517 GTP + 8 L-Tyrosyl-tRNA(Tyr) + 14 L-Alanyl-tRNA(Ala) + 7 L-Arginyl-tRNA(Arg) + 11 L-Asparaginyl-tRNA(Asn) + L-Cysteinyl-tRNA(Cys) + 7 L-Glutaminyl-tRNA(Gln) + 16 Glycyl-tRNA(Gly) + 6 L-Histidyl-tRNA(His) + 18 L-Isoleucyl-tRNA(Ile) + 39 L-Leucyl-tRNA(Leu) + 13 L-Lysine-tRNA (Lys) + 6 L-Methionyl-tRNA (Met) + 19 L-Phenylalanyl-tRNA(Phe) + 14 L-Prolyl-tRNA(Pro) + 23 L-Seryl-tRNA(Ser) + 17 L-Threonyl-tRNA(Thr) + 4 L-Tryptophanyl-tRNA(Trp) + 19 L-Valyl-tRNA(Val) + 10 L-Aspartyl-tRNA(Asp) + 6 L-Glutamyl-tRNA(Glu) → 1034 H+ + 1034 Phosphate + 517 ADP + 517 GDP + 8 tRNA(Tyr) + 14 tRNA(Ala) + 7 tRNA(Arg) + 11 tRNA(Asn) + tRNA(Cys) + 7 tRNA(Gln) + 16 tRNA(Gly) + 6 tRNA(His) + 18 tRNA(Ile) + 39 tRNA(Leu) + 13 tRNA(Lys) + 6 tRNA(Met) + 19 tRNA(Phe) + 14 tRNA(Pro) + 23 tRNA(Ser) + 17 tRNA(Thr) + 4 tRNA(Trp) + 19 tRNA(Val) + 10 tRNA(Asp) + 6 tRNA (Glu) + PAS_chr4_0652_peptide  (cytoplasm)

16122. r_PAS_chr4_0662_peptide_translation
   5066 H2O + 2533 ATP + 2533 GTP + 50 L-Tyrosyl-tRNA(Tyr) + 78 L-Alanyl-tRNA(Ala) + 59 L-Arginyl-tRNA(Arg) + 71 L-Asparaginyl-tRNA(Asn) + 15 L-Cysteinyl-tRNA(Cys) + 50 L-Glutaminyl-tRNA(Gln) + 70 Glycyl-tRNA(Gly) + 23 L-Histidyl-tRNA(His) + 95 L-Isoleucyl-tRNA(Ile) + 131 L-Leucyl-tRNA(Leu) + 69 L-Lysine-tRNA (Lys) + 27 L-Methionyl-tRNA (Met) + 67 L-Phenylalanyl-tRNA(Phe) + 44 L-Prolyl-tRNA(Pro) + 94 L-Seryl-tRNA(Ser) + 77 L-Threonyl-tRNA(Thr) + 17 L-Tryptophanyl-tRNA(Trp) + 80 L-Valyl-tRNA(Val) + 80 L-Aspartyl-tRNA(Asp) + 69 L-Glutamyl-tRNA(Glu) → 5066 H+ + 5066 Phosphate + 2533 ADP + 2533 GDP + 50 tRNA(Tyr) + 78 tRNA(Ala) + 59 tRNA(Arg) + 71 tRNA(Asn) + 15 tRNA(Cys) + 50 tRNA(Gln) + 70 tRNA(Gly) + 23 tRNA(His) + 95 tRNA(Ile) + 131 tRNA(Leu) + 69 tRNA(Lys) + 27 tRNA(Met) + 67 tRNA(Phe) + 44 tRNA(Pro) + 94 tRNA(Ser) + 77 tRNA(Thr) + 17 tRNA(Trp) + 80 tRNA(Val) + 80 tRNA(Asp) + 69 tRNA (Glu) + PAS_chr4_0662_peptide  (cytoplasm)

16123. r_PAS_chr4_0664_peptide_translation
   1290 H2O + 645 ATP + 645 GTP + 13 L-Tyrosyl-tRNA(Tyr) + 17 L-Alanyl-tRNA(Ala) + 14 L-Arginyl-tRNA(Arg) + 16 L-Asparaginyl-tRNA(Asn) + 8 L-Cysteinyl-tRNA(Cys) + 11 L-Glutaminyl-tRNA(Gln) + 25 Glycyl-tRNA(Gly) + 4 L-Histidyl-tRNA(His) + 25 L-Isoleucyl-tRNA(Ile) + 33 L-Leucyl-tRNA(Leu) + 20 L-Lysine-tRNA (Lys) + 5 L-Methionyl-tRNA (Met) + 7 L-Phenylalanyl-tRNA(Phe) + 10 L-Prolyl-tRNA(Pro) + 28 L-Seryl-tRNA(Ser) + 19 L-Threonyl-tRNA(Thr) + 4 L-Tryptophanyl-tRNA(Trp) + 19 L-Valyl-tRNA(Val) + 22 L-Aspartyl-tRNA(Asp) + 22 L-Glutamyl-tRNA(Glu) → 1290 H+ + 1290 Phosphate + 645 ADP + 645 GDP + 13 tRNA(Tyr) + 17 tRNA(Ala) + 14 tRNA(Arg) + 16 tRNA(Asn) + 8 tRNA(Cys) + 11 tRNA(Gln) + 25 tRNA(Gly) + 4 tRNA(His) + 25 tRNA(Ile) + 33 tRNA(Leu) + 20 tRNA(Lys) + 5 tRNA(Met) + 7 tRNA(Phe) + 10 tRNA(Pro) + 28 tRNA(Ser) + 19 tRNA(Thr) + 4 tRNA(Trp) + 19 tRNA(Val) + 22 tRNA(Asp) + 22 tRNA (Glu) + PAS_chr4_0664_peptide  (cytoplasm)

16124. r_PAS_chr4_0665_peptide_translation
   1798 H2O + 899 ATP + 899 GTP + 10 L-Tyrosyl-tRNA(Tyr) + 35 L-Alanyl-tRNA(Ala) + 16 L-Arginyl-tRNA(Arg) + 29 L-Asparaginyl-tRNA(Asn) + 8 L-Cysteinyl-tRNA(Cys) + 9 L-Glutaminyl-tRNA(Gln) + 26 Glycyl-tRNA(Gly) + 9 L-Histidyl-tRNA(His) + 36 L-Isoleucyl-tRNA(Ile) + 51 L-Leucyl-tRNA(Leu) + 37 L-Lysine-tRNA (Lys) + 5 L-Methionyl-tRNA (Met) + 13 L-Phenylalanyl-tRNA(Phe) + 12 L-Prolyl-tRNA(Pro) + 31 L-Seryl-tRNA(Ser) + 24 L-Threonyl-tRNA(Thr) + L-Tryptophanyl-tRNA(Trp) + 33 L-Valyl-tRNA(Val) + 37 L-Aspartyl-tRNA(Asp) + 27 L-Glutamyl-tRNA(Glu) → 1798 H+ + 1798 Phosphate + 899 ADP + 899 GDP + 10 tRNA(Tyr) + 35 tRNA(Ala) + 16 tRNA(Arg) + 29 tRNA(Asn) + 8 tRNA(Cys) + 9 tRNA(Gln) + 26 tRNA(Gly) + 9 tRNA(His) + 36 tRNA(Ile) + 51 tRNA(Leu) + 37 tRNA(Lys) + 5 tRNA(Met) + 13 tRNA(Phe) + 12 tRNA(Pro) + 31 tRNA(Ser) + 24 tRNA(Thr) + tRNA(Trp) + 33 tRNA(Val) + 37 tRNA(Asp) + 27 tRNA (Glu) + PAS_chr4_0665_peptide  (cytoplasm)

16125. r_PAS_chr4_0674_peptide_translation
   494 H2O + 247 ATP + 247 GTP + 2 L-Tyrosyl-tRNA(Tyr) + 6 L-Alanyl-tRNA(Ala) + 9 L-Arginyl-tRNA(Arg) + 4 L-Asparaginyl-tRNA(Asn) + 4 L-Glutaminyl-tRNA(Gln) + 7 Glycyl-tRNA(Gly) + 2 L-Histidyl-tRNA(His) + 11 L-Isoleucyl-tRNA(Ile) + 9 L-Leucyl-tRNA(Leu) + 8 L-Lysine-tRNA (Lys) + 3 L-Methionyl-tRNA (Met) + 6 L-Phenylalanyl-tRNA(Phe) + 6 L-Prolyl-tRNA(Pro) + 5 L-Seryl-tRNA(Ser) + 8 L-Threonyl-tRNA(Thr) + 10 L-Valyl-tRNA(Val) + 12 L-Aspartyl-tRNA(Asp) + 11 L-Glutamyl-tRNA(Glu) → 494 H+ + 494 Phosphate + 247 ADP + 247 GDP + 2 tRNA(Tyr) + 6 tRNA(Ala) + 9 tRNA(Arg) + 4 tRNA(Asn) + 4 tRNA(Gln) + 7 tRNA(Gly) + 2 tRNA(His) + 11 tRNA(Ile) + 9 tRNA(Leu) + 8 tRNA(Lys) + 3 tRNA(Met) + 6 tRNA(Phe) + 6 tRNA(Pro) + 5 tRNA(Ser) + 8 tRNA(Thr) + 10 tRNA(Val) + 12 tRNA(Asp) + 11 tRNA (Glu) + PAS_chr4_0674_peptide  (cytoplasm)

16126. r_PAS_chr4_0677_peptide_translation
   1890 H2O + 945 ATP + 945 GTP + 20 L-Tyrosyl-tRNA(Tyr) + 50 L-Alanyl-tRNA(Ala) + 16 L-Arginyl-tRNA(Arg) + 22 L-Asparaginyl-tRNA(Asn) + 4 L-Cysteinyl-tRNA(Cys) + 12 L-Glutaminyl-tRNA(Gln) + 32 Glycyl-tRNA(Gly) + 10 L-Histidyl-tRNA(His) + 29 L-Isoleucyl-tRNA(Ile) + 37 L-Leucyl-tRNA(Leu) + 35 L-Lysine-tRNA (Lys) + 9 L-Methionyl-tRNA (Met) + 23 L-Phenylalanyl-tRNA(Phe) + 27 L-Prolyl-tRNA(Pro) + 35 L-Seryl-tRNA(Ser) + 23 L-Threonyl-tRNA(Thr) + 6 L-Tryptophanyl-tRNA(Trp) + 24 L-Valyl-tRNA(Val) + 28 L-Aspartyl-tRNA(Asp) + 30 L-Glutamyl-tRNA(Glu) → 1890 H+ + 1890 Phosphate + 945 ADP + 945 GDP + 20 tRNA(Tyr) + 50 tRNA(Ala) + 16 tRNA(Arg) + 22 tRNA(Asn) + 4 tRNA(Cys) + 12 tRNA(Gln) + 32 tRNA(Gly) + 10 tRNA(His) + 29 tRNA(Ile) + 37 tRNA(Leu) + 35 tRNA(Lys) + 9 tRNA(Met) + 23 tRNA(Phe) + 27 tRNA(Pro) + 35 tRNA(Ser) + 23 tRNA(Thr) + 6 tRNA(Trp) + 24 tRNA(Val) + 28 tRNA(Asp) + 30 tRNA (Glu) + PAS_chr4_0677_peptide  (cytoplasm)

16127. r_PAS_chr4_0684_peptide_translation
   1310 H2O + 655 ATP + 655 GTP + 9 L-Tyrosyl-tRNA(Tyr) + 33 L-Alanyl-tRNA(Ala) + 14 L-Arginyl-tRNA(Arg) + 7 L-Asparaginyl-tRNA(Asn) + 4 L-Cysteinyl-tRNA(Cys) + 5 L-Glutaminyl-tRNA(Gln) + 30 Glycyl-tRNA(Gly) + 9 L-Histidyl-tRNA(His) + 21 L-Isoleucyl-tRNA(Ile) + 29 L-Leucyl-tRNA(Leu) + 20 L-Lysine-tRNA (Lys) + 6 L-Methionyl-tRNA (Met) + 9 L-Phenylalanyl-tRNA(Phe) + 20 L-Prolyl-tRNA(Pro) + 18 L-Seryl-tRNA(Ser) + 20 L-Threonyl-tRNA(Thr) + 4 L-Tryptophanyl-tRNA(Trp) + 25 L-Valyl-tRNA(Val) + 21 L-Aspartyl-tRNA(Asp) + 23 L-Glutamyl-tRNA(Glu) → 1310 H+ + 1310 Phosphate + 655 ADP + 655 GDP + 9 tRNA(Tyr) + 33 tRNA(Ala) + 14 tRNA(Arg) + 7 tRNA(Asn) + 4 tRNA(Cys) + 5 tRNA(Gln) + 30 tRNA(Gly) + 9 tRNA(His) + 21 tRNA(Ile) + 29 tRNA(Leu) + 20 tRNA(Lys) + 6 tRNA(Met) + 9 tRNA(Phe) + 20 tRNA(Pro) + 18 tRNA(Ser) + 20 tRNA(Thr) + 4 tRNA(Trp) + 25 tRNA(Val) + 21 tRNA(Asp) + 23 tRNA (Glu) + PAS_chr4_0684_peptide  (cytoplasm)

16128. r_PAS_chr4_0688_peptide_translation
   1294 H2O + 647 ATP + 647 GTP + 11 L-Tyrosyl-tRNA(Tyr) + 28 L-Alanyl-tRNA(Ala) + 19 L-Arginyl-tRNA(Arg) + 10 L-Asparaginyl-tRNA(Asn) + 3 L-Cysteinyl-tRNA(Cys) + 15 L-Glutaminyl-tRNA(Gln) + 28 Glycyl-tRNA(Gly) + 4 L-Histidyl-tRNA(His) + 20 L-Isoleucyl-tRNA(Ile) + 34 L-Leucyl-tRNA(Leu) + 22 L-Lysine-tRNA (Lys) + 11 L-Methionyl-tRNA (Met) + 8 L-Phenylalanyl-tRNA(Phe) + 16 L-Prolyl-tRNA(Pro) + 15 L-Seryl-tRNA(Ser) + 24 L-Threonyl-tRNA(Thr) + L-Tryptophanyl-tRNA(Trp) + 26 L-Valyl-tRNA(Val) + 9 L-Aspartyl-tRNA(Asp) + 19 L-Glutamyl-tRNA(Glu) → 1294 H+ + 1294 Phosphate + 647 ADP + 647 GDP + 11 tRNA(Tyr) + 28 tRNA(Ala) + 19 tRNA(Arg) + 10 tRNA(Asn) + 3 tRNA(Cys) + 15 tRNA(Gln) + 28 tRNA(Gly) + 4 tRNA(His) + 20 tRNA(Ile) + 34 tRNA(Leu) + 22 tRNA(Lys) + 11 tRNA(Met) + 8 tRNA(Phe) + 16 tRNA(Pro) + 15 tRNA(Ser) + 24 tRNA(Thr) + tRNA(Trp) + 26 tRNA(Val) + 9 tRNA(Asp) + 19 tRNA (Glu) + PAS_chr4_0688_peptide  (cytoplasm)

16129. r_PAS_chr4_0691_peptide_translation
   2190 H2O + 1095 ATP + 1095 GTP + 21 L-Tyrosyl-tRNA(Tyr) + 17 L-Alanyl-tRNA(Ala) + 19 L-Arginyl-tRNA(Arg) + 32 L-Asparaginyl-tRNA(Asn) + 4 L-Cysteinyl-tRNA(Cys) + 26 L-Glutaminyl-tRNA(Gln) + 28 Glycyl-tRNA(Gly) + 17 L-Histidyl-tRNA(His) + 37 L-Isoleucyl-tRNA(Ile) + 46 L-Leucyl-tRNA(Leu) + 40 L-Lysine-tRNA (Lys) + 13 L-Methionyl-tRNA (Met) + 33 L-Phenylalanyl-tRNA(Phe) + 30 L-Prolyl-tRNA(Pro) + 54 L-Seryl-tRNA(Ser) + 30 L-Threonyl-tRNA(Thr) + 7 L-Tryptophanyl-tRNA(Trp) + 24 L-Valyl-tRNA(Val) + 38 L-Aspartyl-tRNA(Asp) + 31 L-Glutamyl-tRNA(Glu) → 2190 H+ + 2190 Phosphate + 1095 ADP + 1095 GDP + 21 tRNA(Tyr) + 17 tRNA(Ala) + 19 tRNA(Arg) + 32 tRNA(Asn) + 4 tRNA(Cys) + 26 tRNA(Gln) + 28 tRNA(Gly) + 17 tRNA(His) + 37 tRNA(Ile) + 46 tRNA(Leu) + 40 tRNA(Lys) + 13 tRNA(Met) + 33 tRNA(Phe) + 30 tRNA(Pro) + 54 tRNA(Ser) + 30 tRNA(Thr) + 7 tRNA(Trp) + 24 tRNA(Val) + 38 tRNA(Asp) + 31 tRNA (Glu) + PAS_chr4_0691_peptide  (cytoplasm)

16130. r_PAS_chr4_0692_peptide_translation
   1686 H2O + 843 ATP + 843 GTP + 15 L-Tyrosyl-tRNA(Tyr) + 23 L-Alanyl-tRNA(Ala) + 19 L-Arginyl-tRNA(Arg) + 18 L-Asparaginyl-tRNA(Asn) + 6 L-Cysteinyl-tRNA(Cys) + 15 L-Glutaminyl-tRNA(Gln) + 35 Glycyl-tRNA(Gly) + 12 L-Histidyl-tRNA(His) + 34 L-Isoleucyl-tRNA(Ile) + 37 L-Leucyl-tRNA(Leu) + 24 L-Lysine-tRNA (Lys) + 5 L-Methionyl-tRNA (Met) + 20 L-Phenylalanyl-tRNA(Phe) + 15 L-Prolyl-tRNA(Pro) + 30 L-Seryl-tRNA(Ser) + 20 L-Threonyl-tRNA(Thr) + 16 L-Tryptophanyl-tRNA(Trp) + 23 L-Valyl-tRNA(Val) + 25 L-Aspartyl-tRNA(Asp) + 29 L-Glutamyl-tRNA(Glu) → 1686 H+ + 1686 Phosphate + 843 ADP + 843 GDP + 15 tRNA(Tyr) + 23 tRNA(Ala) + 19 tRNA(Arg) + 18 tRNA(Asn) + 6 tRNA(Cys) + 15 tRNA(Gln) + 35 tRNA(Gly) + 12 tRNA(His) + 34 tRNA(Ile) + 37 tRNA(Leu) + 24 tRNA(Lys) + 5 tRNA(Met) + 20 tRNA(Phe) + 15 tRNA(Pro) + 30 tRNA(Ser) + 20 tRNA(Thr) + 16 tRNA(Trp) + 23 tRNA(Val) + 25 tRNA(Asp) + 29 tRNA (Glu) + PAS_chr4_0692_peptide  (cytoplasm)

16131. r_PAS_chr4_0697_peptide_translation
   1274 H2O + 637 ATP + 637 GTP + 12 L-Tyrosyl-tRNA(Tyr) + 16 L-Alanyl-tRNA(Ala) + 7 L-Arginyl-tRNA(Arg) + 20 L-Asparaginyl-tRNA(Asn) + 3 L-Cysteinyl-tRNA(Cys) + 14 L-Glutaminyl-tRNA(Gln) + 18 Glycyl-tRNA(Gly) + 9 L-Histidyl-tRNA(His) + 28 L-Isoleucyl-tRNA(Ile) + 32 L-Leucyl-tRNA(Leu) + 26 L-Lysine-tRNA (Lys) + 6 L-Methionyl-tRNA (Met) + 12 L-Phenylalanyl-tRNA(Phe) + 8 L-Prolyl-tRNA(Pro) + 24 L-Seryl-tRNA(Ser) + 16 L-Threonyl-tRNA(Thr) + 4 L-Tryptophanyl-tRNA(Trp) + 17 L-Valyl-tRNA(Val) + 20 L-Aspartyl-tRNA(Asp) + 26 L-Glutamyl-tRNA(Glu) → 1274 H+ + 1274 Phosphate + 637 ADP + 637 GDP + 12 tRNA(Tyr) + 16 tRNA(Ala) + 7 tRNA(Arg) + 20 tRNA(Asn) + 3 tRNA(Cys) + 14 tRNA(Gln) + 18 tRNA(Gly) + 9 tRNA(His) + 28 tRNA(Ile) + 32 tRNA(Leu) + 26 tRNA(Lys) + 6 tRNA(Met) + 12 tRNA(Phe) + 8 tRNA(Pro) + 24 tRNA(Ser) + 16 tRNA(Thr) + 4 tRNA(Trp) + 17 tRNA(Val) + 20 tRNA(Asp) + 26 tRNA (Glu) + PAS_chr4_0697_peptide  (cytoplasm)

16132. r_PAS_chr4_0700_peptide_translation
   3454 H2O + 1727 ATP + 1727 GTP + 23 L-Tyrosyl-tRNA(Tyr) + 27 L-Alanyl-tRNA(Ala) + 33 L-Arginyl-tRNA(Arg) + 73 L-Asparaginyl-tRNA(Asn) + 12 L-Cysteinyl-tRNA(Cys) + 33 L-Glutaminyl-tRNA(Gln) + 31 Glycyl-tRNA(Gly) + 19 L-Histidyl-tRNA(His) + 67 L-Isoleucyl-tRNA(Ile) + 90 L-Leucyl-tRNA(Leu) + 70 L-Lysine-tRNA (Lys) + 13 L-Methionyl-tRNA (Met) + 46 L-Phenylalanyl-tRNA(Phe) + 36 L-Prolyl-tRNA(Pro) + 91 L-Seryl-tRNA(Ser) + 56 L-Threonyl-tRNA(Thr) + 9 L-Tryptophanyl-tRNA(Trp) + 43 L-Valyl-tRNA(Val) + 41 L-Aspartyl-tRNA(Asp) + 50 L-Glutamyl-tRNA(Glu) → 3454 H+ + 3454 Phosphate + 1727 ADP + 1727 GDP + 23 tRNA(Tyr) + 27 tRNA(Ala) + 33 tRNA(Arg) + 73 tRNA(Asn) + 12 tRNA(Cys) + 33 tRNA(Gln) + 31 tRNA(Gly) + 19 tRNA(His) + 67 tRNA(Ile) + 90 tRNA(Leu) + 70 tRNA(Lys) + 13 tRNA(Met) + 46 tRNA(Phe) + 36 tRNA(Pro) + 91 tRNA(Ser) + 56 tRNA(Thr) + 9 tRNA(Trp) + 43 tRNA(Val) + 41 tRNA(Asp) + 50 tRNA (Glu) + PAS_chr4_0700_peptide  (cytoplasm)

16133. r_PAS_chr4_0703_peptide_translation
   2250 H2O + 1125 ATP + 1125 GTP + 25 L-Tyrosyl-tRNA(Tyr) + 42 L-Alanyl-tRNA(Ala) + 22 L-Arginyl-tRNA(Arg) + 22 L-Asparaginyl-tRNA(Asn) + 7 L-Cysteinyl-tRNA(Cys) + 13 L-Glutaminyl-tRNA(Gln) + 52 Glycyl-tRNA(Gly) + 8 L-Histidyl-tRNA(His) + 29 L-Isoleucyl-tRNA(Ile) + 49 L-Leucyl-tRNA(Leu) + 40 L-Lysine-tRNA (Lys) + 6 L-Methionyl-tRNA (Met) + 26 L-Phenylalanyl-tRNA(Phe) + 26 L-Prolyl-tRNA(Pro) + 40 L-Seryl-tRNA(Ser) + 35 L-Threonyl-tRNA(Thr) + 3 L-Tryptophanyl-tRNA(Trp) + 43 L-Valyl-tRNA(Val) + 36 L-Aspartyl-tRNA(Asp) + 38 L-Glutamyl-tRNA(Glu) → 2250 H+ + 2250 Phosphate + 1125 ADP + 1125 GDP + 25 tRNA(Tyr) + 42 tRNA(Ala) + 22 tRNA(Arg) + 22 tRNA(Asn) + 7 tRNA(Cys) + 13 tRNA(Gln) + 52 tRNA(Gly) + 8 tRNA(His) + 29 tRNA(Ile) + 49 tRNA(Leu) + 40 tRNA(Lys) + 6 tRNA(Met) + 26 tRNA(Phe) + 26 tRNA(Pro) + 40 tRNA(Ser) + 35 tRNA(Thr) + 3 tRNA(Trp) + 43 tRNA(Val) + 36 tRNA(Asp) + 38 tRNA (Glu) + PAS_chr4_0703_peptide  (cytoplasm)

16134. r_PAS_chr4_0705_peptide_translation
   1974 H2O + 987 ATP + 987 GTP + 20 L-Tyrosyl-tRNA(Tyr) + 21 L-Alanyl-tRNA(Ala) + 24 L-Arginyl-tRNA(Arg) + 31 L-Asparaginyl-tRNA(Asn) + 7 L-Cysteinyl-tRNA(Cys) + 20 L-Glutaminyl-tRNA(Gln) + 22 Glycyl-tRNA(Gly) + 8 L-Histidyl-tRNA(His) + 38 L-Isoleucyl-tRNA(Ile) + 52 L-Leucyl-tRNA(Leu) + 39 L-Lysine-tRNA (Lys) + 11 L-Methionyl-tRNA (Met) + 17 L-Phenylalanyl-tRNA(Phe) + 23 L-Prolyl-tRNA(Pro) + 36 L-Seryl-tRNA(Ser) + 28 L-Threonyl-tRNA(Thr) + 2 L-Tryptophanyl-tRNA(Trp) + 29 L-Valyl-tRNA(Val) + 35 L-Aspartyl-tRNA(Asp) + 30 L-Glutamyl-tRNA(Glu) → 1974 H+ + 1974 Phosphate + 987 ADP + 987 GDP + 20 tRNA(Tyr) + 21 tRNA(Ala) + 24 tRNA(Arg) + 31 tRNA(Asn) + 7 tRNA(Cys) + 20 tRNA(Gln) + 22 tRNA(Gly) + 8 tRNA(His) + 38 tRNA(Ile) + 52 tRNA(Leu) + 39 tRNA(Lys) + 11 tRNA(Met) + 17 tRNA(Phe) + 23 tRNA(Pro) + 36 tRNA(Ser) + 28 tRNA(Thr) + 2 tRNA(Trp) + 29 tRNA(Val) + 35 tRNA(Asp) + 30 tRNA (Glu) + PAS_chr4_0705_peptide  (cytoplasm)

16135. r_PAS_chr4_0709_peptide_translation
   4294 H2O + 2147 ATP + 2147 GTP + 49 L-Tyrosyl-tRNA(Tyr) + 56 L-Alanyl-tRNA(Ala) + 55 L-Arginyl-tRNA(Arg) + 45 L-Asparaginyl-tRNA(Asn) + 8 L-Cysteinyl-tRNA(Cys) + 28 L-Glutaminyl-tRNA(Gln) + 58 Glycyl-tRNA(Gly) + 18 L-Histidyl-tRNA(His) + 73 L-Isoleucyl-tRNA(Ile) + 97 L-Leucyl-tRNA(Leu) + 90 L-Lysine-tRNA (Lys) + 19 L-Methionyl-tRNA (Met) + 45 L-Phenylalanyl-tRNA(Phe) + 51 L-Prolyl-tRNA(Pro) + 59 L-Seryl-tRNA(Ser) + 62 L-Threonyl-tRNA(Thr) + 23 L-Tryptophanyl-tRNA(Trp) + 82 L-Valyl-tRNA(Val) + 76 L-Aspartyl-tRNA(Asp) + 79 L-Glutamyl-tRNA(Glu) → 4294 H+ + 4294 Phosphate + 2147 ADP + 2147 GDP + 49 tRNA(Tyr) + 56 tRNA(Ala) + 55 tRNA(Arg) + 45 tRNA(Asn) + 8 tRNA(Cys) + 28 tRNA(Gln) + 58 tRNA(Gly) + 18 tRNA(His) + 73 tRNA(Ile) + 97 tRNA(Leu) + 90 tRNA(Lys) + 19 tRNA(Met) + 45 tRNA(Phe) + 51 tRNA(Pro) + 59 tRNA(Ser) + 62 tRNA(Thr) + 23 tRNA(Trp) + 82 tRNA(Val) + 76 tRNA(Asp) + 79 tRNA (Glu) + PAS_chr4_0709_peptide  (cytoplasm)

16136. r_PAS_chr4_0712_peptide_translation
   1866 H2O + 933 ATP + 933 GTP + 24 L-Tyrosyl-tRNA(Tyr) + 31 L-Alanyl-tRNA(Ala) + 13 L-Arginyl-tRNA(Arg) + 18 L-Asparaginyl-tRNA(Asn) + 4 L-Cysteinyl-tRNA(Cys) + 18 L-Glutaminyl-tRNA(Gln) + 18 Glycyl-tRNA(Gly) + 9 L-Histidyl-tRNA(His) + 42 L-Isoleucyl-tRNA(Ile) + 72 L-Leucyl-tRNA(Leu) + 18 L-Lysine-tRNA (Lys) + 6 L-Methionyl-tRNA (Met) + 38 L-Phenylalanyl-tRNA(Phe) + 24 L-Prolyl-tRNA(Pro) + 36 L-Seryl-tRNA(Ser) + 21 L-Threonyl-tRNA(Thr) + 9 L-Tryptophanyl-tRNA(Trp) + 34 L-Valyl-tRNA(Val) + 19 L-Aspartyl-tRNA(Asp) + 12 L-Glutamyl-tRNA(Glu) → 1866 H+ + 1866 Phosphate + 933 ADP + 933 GDP + 24 tRNA(Tyr) + 31 tRNA(Ala) + 13 tRNA(Arg) + 18 tRNA(Asn) + 4 tRNA(Cys) + 18 tRNA(Gln) + 18 tRNA(Gly) + 9 tRNA(His) + 42 tRNA(Ile) + 72 tRNA(Leu) + 18 tRNA(Lys) + 6 tRNA(Met) + 38 tRNA(Phe) + 24 tRNA(Pro) + 36 tRNA(Ser) + 21 tRNA(Thr) + 9 tRNA(Trp) + 34 tRNA(Val) + 19 tRNA(Asp) + 12 tRNA (Glu) + PAS_chr4_0712_peptide  (cytoplasm)

16137. r_PAS_chr4_0730_peptide_translation
   942 H2O + 471 ATP + 471 GTP + 7 L-Tyrosyl-tRNA(Tyr) + 11 L-Alanyl-tRNA(Ala) + 7 L-Arginyl-tRNA(Arg) + 14 L-Asparaginyl-tRNA(Asn) + 5 L-Cysteinyl-tRNA(Cys) + 5 L-Glutaminyl-tRNA(Gln) + 20 Glycyl-tRNA(Gly) + 7 L-Histidyl-tRNA(His) + 16 L-Isoleucyl-tRNA(Ile) + 16 L-Leucyl-tRNA(Leu) + 12 L-Lysine-tRNA (Lys) + 5 L-Methionyl-tRNA (Met) + 16 L-Phenylalanyl-tRNA(Phe) + 11 L-Prolyl-tRNA(Pro) + 11 L-Seryl-tRNA(Ser) + 13 L-Threonyl-tRNA(Thr) + 3 L-Tryptophanyl-tRNA(Trp) + 20 L-Valyl-tRNA(Val) + 15 L-Aspartyl-tRNA(Asp) + 21 L-Glutamyl-tRNA(Glu) → 942 H+ + 942 Phosphate + 471 ADP + 471 GDP + 7 tRNA(Tyr) + 11 tRNA(Ala) + 7 tRNA(Arg) + 14 tRNA(Asn) + 5 tRNA(Cys) + 5 tRNA(Gln) + 20 tRNA(Gly) + 7 tRNA(His) + 16 tRNA(Ile) + 16 tRNA(Leu) + 12 tRNA(Lys) + 5 tRNA(Met) + 16 tRNA(Phe) + 11 tRNA(Pro) + 11 tRNA(Ser) + 13 tRNA(Thr) + 3 tRNA(Trp) + 20 tRNA(Val) + 15 tRNA(Asp) + 21 tRNA (Glu) + PAS_chr4_0730_peptide  (cytoplasm)

16138. r_PAS_chr4_0731_peptide_translation
   1758 H2O + 879 ATP + 879 GTP + 9 L-Tyrosyl-tRNA(Tyr) + 25 L-Alanyl-tRNA(Ala) + 20 L-Arginyl-tRNA(Arg) + 9 L-Asparaginyl-tRNA(Asn) + 4 L-Cysteinyl-tRNA(Cys) + 16 L-Glutaminyl-tRNA(Gln) + 32 Glycyl-tRNA(Gly) + 8 L-Histidyl-tRNA(His) + 33 L-Isoleucyl-tRNA(Ile) + 45 L-Leucyl-tRNA(Leu) + 44 L-Lysine-tRNA (Lys) + 12 L-Methionyl-tRNA (Met) + 9 L-Phenylalanyl-tRNA(Phe) + 26 L-Prolyl-tRNA(Pro) + 28 L-Seryl-tRNA(Ser) + 23 L-Threonyl-tRNA(Thr) + 24 L-Valyl-tRNA(Val) + 31 L-Aspartyl-tRNA(Asp) + 41 L-Glutamyl-tRNA(Glu) → 1758 H+ + 1758 Phosphate + 879 ADP + 879 GDP + 9 tRNA(Tyr) + 25 tRNA(Ala) + 20 tRNA(Arg) + 9 tRNA(Asn) + 4 tRNA(Cys) + 16 tRNA(Gln) + 32 tRNA(Gly) + 8 tRNA(His) + 33 tRNA(Ile) + 45 tRNA(Leu) + 44 tRNA(Lys) + 12 tRNA(Met) + 9 tRNA(Phe) + 26 tRNA(Pro) + 28 tRNA(Ser) + 23 tRNA(Thr) + 24 tRNA(Val) + 31 tRNA(Asp) + 41 tRNA (Glu) + PAS_chr4_0731_peptide  (cytoplasm)

16139. r_PAS_chr4_0732_peptide_translation
   4654 H2O + 2327 ATP + 2327 GTP + 25 L-Tyrosyl-tRNA(Tyr) + 89 L-Alanyl-tRNA(Ala) + 53 L-Arginyl-tRNA(Arg) + 34 L-Asparaginyl-tRNA(Asn) + 20 L-Cysteinyl-tRNA(Cys) + 33 L-Glutaminyl-tRNA(Gln) + 76 Glycyl-tRNA(Gly) + 21 L-Histidyl-tRNA(His) + 97 L-Isoleucyl-tRNA(Ile) + 117 L-Leucyl-tRNA(Leu) + 64 L-Lysine-tRNA (Lys) + 23 L-Methionyl-tRNA (Met) + 47 L-Phenylalanyl-tRNA(Phe) + 47 L-Prolyl-tRNA(Pro) + 96 L-Seryl-tRNA(Ser) + 74 L-Threonyl-tRNA(Thr) + 17 L-Tryptophanyl-tRNA(Trp) + 100 L-Valyl-tRNA(Val) + 57 L-Aspartyl-tRNA(Asp) + 73 L-Glutamyl-tRNA(Glu) → 4654 H+ + 4654 Phosphate + 2327 ADP + 2327 GDP + 25 tRNA(Tyr) + 89 tRNA(Ala) + 53 tRNA(Arg) + 34 tRNA(Asn) + 20 tRNA(Cys) + 33 tRNA(Gln) + 76 tRNA(Gly) + 21 tRNA(His) + 97 tRNA(Ile) + 117 tRNA(Leu) + 64 tRNA(Lys) + 23 tRNA(Met) + 47 tRNA(Phe) + 47 tRNA(Pro) + 96 tRNA(Ser) + 74 tRNA(Thr) + 17 tRNA(Trp) + 100 tRNA(Val) + 57 tRNA(Asp) + 73 tRNA (Glu) + PAS_chr4_0732_peptide  (cytoplasm)